Recon3D (draeger-lab/ModelPolisher): Triacylglycerol synthesis
Organism: Homo sapiens
9 reactions and 21 genes.

1. Glycerol-3-Phosphate Acyltransferase (GPAM_hs), EC 2.3.1.15
   R Total Coenzyme A + Glycerol 3-Phosphate => 2 H+ + CoA + Lysophosphatidic Acid  (cytosol)
   Genes: GPAM or MBOAT2

2. 1-Acylglycerol-3-Phosphate O-Acyltransferase 1 (AGPAT1), EC 2.3.1.51
   2 H+ + R Total 2 Coenzyme A + Lysophosphatidic Acid => CoA + Phosphatidate  (cytosol)
   Genes: AGPAT2 or GPAT4 or AGPAT4 or AGPAT3 or AGPAT3 or AGPAT5 or AGPAT1 or MBOAT2
   Note: FULLR corresponds to acyl/R groups in texts. NJ

3. Phosphatidic Acid Phosphatase (PPAP), EC 3.1.3.4
   H2O + Phosphatidate => Orthophosphate + Diglyceride  (cytosol)
   Genes: PLPP2 or PLPP1 or PLPP3 or PLPP1
   Note: carbonyl and extra H balanced in R group NJ

4. Diacylglycerol Acyltransferase (DGAT), EC 1.14.19.1
   R Total 3 Coenzyme A + Diglyceride => CoA + Triglyceride  (cytosol)
   Genes: DGAT1 or DGAT2
   Evidence: PMID 11481335
   Note: FULLR corresponds to acyl/R groups in texts. NJ

5. Lipase (LPS), EC 3.1.1.3
   H2O + Triglyceride => H+ + R Total 3 Position + Diglyceride  (cytosol)
   Genes: LPL or LIPC or CEL or PNPLA3
   Evidence: PMID 1969408
   Note: carbonyl and extra H accounted for in R group NJ

6. Lipase (LPS2), EC 3.1.1.3
   H2O + Diglyceride => H+ + R Total + Monoacylglycerol 2  (cytosol)
   Genes: LPL or CEL
   Evidence: PMID 1969408
   Note: FULLR corresponds to acyl/R groups in texts. NJ

7. Lipase (LPS3), EC 3.1.1.23
   H2O + Monoacylglycerol 2 => H+ + R Total 2 Position + Glycerol  (cytosol)
   Genes: MGLL or MGLL
   Evidence: PMID 9495531

8. Monoacylglycerol Acyltransferase (MOGAT), EC 3.2.1.113
   R Total Coenzyme A + Monoacylglycerol 2 => CoA + Diglyceride  (cytosol)
   Genes: MOGAT1 or MOGAT2
   Note: FULLR corresponds to acyl/R groups in texts. NJ

9. Phospholipase (LPS4e), EC 2.3.1.21
   H2O + Phosphatidylglycerol => H+ + 1 Acyl Phosphoglycerol + R Total 2 Position  (extracellular space)
   Genes: PLA2G3
   Evidence: PMID 10713052
   Note: FULLR corresponds to acyl/R groups in texts. NJ